One subsystem of Achromobacter xylosoxidans GCA_001810925.1 (cristalzucsd/Achromobacter_xylosoxidans), a genome-scale metabolic model of Achromobacter xylosoxidans: 40 reactions and 3 genes.
The model file names no subsystems; reactions are grouped by the subsystem or pathway that their identifiers have in BiGG, VMH, KEGG or MetaCyc, so a group may be only a fragment of its pathway.

- Periplasmic protein disulfide isomerase I (reduced) [periplasm] + Ubiquinone-8 [cytoplasm] -> Ubiquinol-8 [cytoplasm] + Periplasmic protein disulfide isomerase I (oxidized) [periplasm]. DsbA protein reoxidation reaction (aerobic), encoded by G_OFL36116__46__1 [OFL36116.1] and G_OFL40629__46__1 [OFL40629.1]. MetaNetX MNXR97791.
- Gamma-glutamyl-gamma aminobutyric acid [extracellular] <-> Gamma-glutamyl-gamma aminobutyric acid [periplasm]. gg4abut transport via diffusion, no gene assigned.
- Gamma-glutamyl-gamma aminobutyric acid [periplasm] <-> Gamma-glutamyl-gamma aminobutyric acid [cytoplasm]. gg4abut transport via diffusion, no gene assigned.
- N-Acetyl-L-glutamate [extracellular] <-> N-Acetyl-L-glutamate [periplasm]. acglu transport via diffusion, no gene assigned.
- N-Acetyl-L-glutamate [periplasm] <-> N-Acetyl-L-glutamate [cytoplasm]. acglu transport via diffusion, no gene assigned.
- 2 H+ [cytoplasm] + Ammonium [periplasm] + Ubiquinol-8 [cytoplasm] + O2 [periplasm] -> H2O [periplasm] + 3 H+ [periplasm] + Ubiquinone-8 [cytoplasm] + Hydroxylamine [periplasm]. Ammonia monooxygenase, encoded by G_OFL34445__46__1 [OFL34445.1].
- Hydroxylamine [periplasm] -> Hydroxylamine [cytoplasm]. Hydroxylamine transport via diffusion, no gene assigned.
- D-Glutamate [extracellular] <-> D-Glutamate [periplasm]. glu__D transport via diffusion, no gene assigned.
- D-Glutamate [periplasm] <-> D-Glutamate [cytoplasm]. glu__D transport via diffusion, no gene assigned.
- Hydroxylamine [extracellular] -> Hydroxylamine [periplasm]. Hydroxylamine transport via diffusion, no gene assigned.
- ATP [cytoplasm] + H2O [cytoplasm] + Gly asp L [extracellular] -> H+ [cytoplasm] + ADP [cytoplasm] + Phosphate [cytoplasm] + Gly asp L [periplasm]. Dipeptide transport via ABC system gly asp, no gene assigned.
- Gly asp L [periplasm] -> Gly asp L [cytoplasm]. Dipeptide transport via diffusion, no gene assigned.
- ATP [cytoplasm] + H2O [cytoplasm] + Gly glu L [extracellular] -> H+ [cytoplasm] + ADP [cytoplasm] + Phosphate [cytoplasm] + Gly glu L [periplasm]. Dipeptide transport via ABC system gly glu, no gene assigned.
- Gly glu L [periplasm] -> Gly glu L [cytoplasm]. Dipeptide transport via diffusion, no gene assigned.
- ATP [cytoplasm] + H2O [cytoplasm] + L alanylglycine [extracellular] -> H+ [cytoplasm] + ADP [cytoplasm] + Phosphate [cytoplasm] + L alanylglycine [periplasm]. Dipeptide transport via ABC system ala gly, no gene assigned.
- L alanylglycine [periplasm] -> L alanylglycine [cytoplasm]. L_alagly transport via diffusion, no gene assigned.
- ATP [cytoplasm] + H2O [cytoplasm] + Gly pro L [extracellular] -> H+ [cytoplasm] + ADP [cytoplasm] + Phosphate [cytoplasm] + Gly pro L [periplasm]. Dipeptide transport via ABC system gly pro L, no gene assigned.
- Gly pro L [periplasm] -> Gly pro L [cytoplasm]. gly_pro__L transport via diffusion, no gene assigned.
- ATP [cytoplasm] + H2O [cytoplasm] + Ala L asp L [extracellular] -> H+ [cytoplasm] + ADP [cytoplasm] + Phosphate [cytoplasm] + Ala L asp L [periplasm]. Dipeptide transport via ABC system ala asp, no gene assigned.
- Ala L asp L [periplasm] -> Ala L asp L [cytoplasm]. ala_L_asp__L transport via diffusion, no gene assigned.
- ATP [cytoplasm] + H2O [cytoplasm] + Ala Gln [extracellular] -> H+ [cytoplasm] + ADP [cytoplasm] + Phosphate [cytoplasm] + Ala Gln [periplasm]. Dipeptide transport via ABC system ala gln, no gene assigned.
- Ala Gln [periplasm] -> Ala Gln [cytoplasm]. ala_L_gln__L transport via diffusion, no gene assigned.
- ATP [cytoplasm] + H2O [cytoplasm] + Ala L glu L [extracellular] -> H+ [cytoplasm] + ADP [cytoplasm] + Phosphate [cytoplasm] + Ala L glu L [periplasm]. Dipeptide transport via ABC system ala glu, no gene assigned.
- Ala L glu L [periplasm] -> Ala L glu L [cytoplasm]. ala_L_glu__L transport via diffusion, no gene assigned.
- ATP [cytoplasm] + H2O [cytoplasm] + Ala His [extracellular] -> H+ [cytoplasm] + ADP [cytoplasm] + Phosphate [cytoplasm] + Ala His [periplasm]. Dipeptide transport via ABC system ala his, no gene assigned.
- Ala His [periplasm] -> Ala His [cytoplasm]. ala_L_his__L transport via diffusion, no gene assigned.
- ATP [cytoplasm] + H2O [cytoplasm] + Ala Leu [extracellular] -> H+ [cytoplasm] + ADP [cytoplasm] + Phosphate [cytoplasm] + Ala Leu [periplasm]. Dipeptide transport via ABC system ala leu, no gene assigned.
- Ala Leu [periplasm] -> Ala Leu [cytoplasm]. ala_L_leu__L transport via diffusion, no gene assigned.
- ATP [cytoplasm] + H2O [cytoplasm] + Ala L Thr L [extracellular] -> H+ [cytoplasm] + ADP [cytoplasm] + Phosphate [cytoplasm] + Ala L Thr L [periplasm]. Dipeptide transport via ABC system ala thr, no gene assigned.
- Ala L Thr L [periplasm] -> Ala L Thr L [cytoplasm]. ala_L_Thr__L transport via diffusion, no gene assigned.
- ATP [cytoplasm] + H2O [cytoplasm] + Gly asn L [extracellular] -> H+ [cytoplasm] + ADP [cytoplasm] + Phosphate [cytoplasm] + Gly asn L [periplasm]. Dipeptide transport via ABC system gly asn, no gene assigned.
- Gly asn L [periplasm] -> Gly asn L [cytoplasm]. gly_asn__L transport via diffusion, no gene assigned.
- ATP [cytoplasm] + H2O [cytoplasm] + Gly Gln [extracellular] -> H+ [cytoplasm] + ADP [cytoplasm] + Phosphate [cytoplasm] + Gly Gln [periplasm]. Dipeptide transport via ABC system gly gln, no gene assigned.
- Gly Gln [periplasm] -> Gly Gln [cytoplasm]. gly_gln__L transport via diffusion, no gene assigned.
- ATP [cytoplasm] + H2O [cytoplasm] + Gly Met [extracellular] -> H+ [cytoplasm] + ADP [cytoplasm] + Phosphate [cytoplasm] + Gly Met [periplasm]. Dipeptide transport via ABC system gly met, no gene assigned.
- Gly Met [periplasm] -> Gly Met [cytoplasm]. gly_met__L transport via diffusion, no gene assigned.
- ATP [cytoplasm] + H2O [cytoplasm] + Met L ala L [extracellular] -> H+ [cytoplasm] + ADP [cytoplasm] + Phosphate [cytoplasm] + Met L ala L [periplasm]. Dipeptide transport via ABC system met ala, no gene assigned.
- Met L ala L [periplasm] -> Met L ala L [cytoplasm]. met_L_ala__L transport via diffusion, no gene assigned.
- 2 H+ [cytoplasm] + Ubiquinol-8 [cytoplasm] + 2 oxidized cytochrome c [periplasm] -> 4 H+ [periplasm] + Ubiquinone-8 [cytoplasm] + 2 reduced cytochrome c [periplasm]. Cytochrome bc1 complex III, no gene assigned.
- 4 H+ [cytoplasm] + 0.5 O2 [cytoplasm] + 2 reduced cytochrome c [periplasm] -> 2 H+ [periplasm] + H2O [cytoplasm] + 2 oxidized cytochrome c [periplasm]. Cytochrome c oxidase terminal oxidase, no gene assigned.

Genes: G_OFL36116__46__1, G_OFL40629__46__1, G_OFL34445__46__1

Subsystem: Transport